Inorganic Ion Transport and Metabolism in Salmonella enterica subsp. enterica serovar Typhimurium str. LT2
Subsystem of salmonella.xml.me (danielhyduke/cobrapy), a genome-scale metabolic model of Salmonella enterica subsp. enterica serovar Typhimurium str. LT2. It holds 91 reactions and 71 genes.

- 2 Aerobactin + Flavin-adenine-dinucleotide-reduced -> 2 Fe2 + 2 aerobactin-minus-Fe3 + 2 H + Flavin-adenine-dinucleotide-oxidized in the cytoplasm. aerobactin reductase, no gene assigned.
- aerobactin-minus-Fe3 [cytoplasm] + H [periplasm] -> H [cytoplasm] + aerobactin-minus-Fe3 [periplasm]. aerobactin secretion to periplasm, no gene assigned.
- 2 Aerobactin + Reduced-FMN -> 2 Fe2 + FMN + 2 aerobactin-minus-Fe3 + 2 H in the cytoplasm. aerobactin reductase, no gene assigned.
- 2 Aerobactin + Reduced-riboflavin -> 2 Fe2 + 2 aerobactin-minus-Fe3 + 2 H + Riboflavin in the cytoplasm. aerobactin reductase, no gene assigned.
- aerobactin-minus-Fe3 + Fe3 -> Aerobactin in the extracellular. aerobactin Fe loading reaction spontaneous, spontaneous (no gene).
- H [periplasm] + Calcium [cytoplasm] -> H [cytoplasm] + Calcium [periplasm]. calcium Ca2 transport out via proton antiport periplasm, encoded by chaA.
- Sodium [periplasm] + Calcium [cytoplasm] <-> Calcium [periplasm] + Sodium [cytoplasm]. calcium sodium antiporter 11, encoded by yrbG.
- H [cytoplasm] + 2 Chloride [periplasm] -> 2 Chloride [cytoplasm] + H [periplasm]. chloride transport out via proton antiport 21  periplasm, encoded by yadQ or STM1490.
- Co2 [cytoplasm] + H2O [cytoplasm] + ATP [cytoplasm] -> ADP [cytoplasm] + Phosphate [cytoplasm] + Co2 [periplasm] + H [cytoplasm]. Cobalt Co2 ABC transporter periplasm, encoded by zntA.
- H [periplasm] + Co2 [cytoplasm] -> Co2 [periplasm] + H [cytoplasm]. cobalt Co2 transport out via proton antiport periplasm, encoded by yiiP or ybgR.
- Co2 [periplasm] -> Co2 [cytoplasm]. cobalt transport in via permease no H, encoded by ygiE or corA.
- 2 coprogen + Flavin-adenine-dinucleotide-reduced -> 2 Fe2 + 2 H + 2 coprogen-unloaded-no-Fe-III- + Flavin-adenine-dinucleotide-oxidized in the cytoplasm. coprogen Fe III  reductase, no gene assigned.
- coprogen-unloaded-no-Fe-III- [cytoplasm] + H [periplasm] -> coprogen-unloaded-no-Fe-III- [periplasm] + H [cytoplasm]. coprogen unloaded secretion, no gene assigned.
- coprogen-unloaded-no-Fe-III- [periplasm] + H [periplasm] -> H [cytoplasm] + coprogen-unloaded-no-Fe-III- [extracellular]. coprogen unloaded secretion extracellular, no gene assigned.
- coprogen-unloaded-no-Fe-III- + Fe3 -> coprogen in the extracellular. coprogen Fe loading reaction spontaneaous, spontaneous (no gene).
- 2 coprogen + Reduced-FMN -> 2 Fe2 + FMN + 2 H + 2 coprogen-unloaded-no-Fe-III- in the cytoplasm. coprogen Fe III  reductase, no gene assigned.
- 2 coprogen + Reduced-riboflavin -> 2 Fe2 + 2 H + 2 coprogen-unloaded-no-Fe-III- + Riboflavin in the cytoplasm. coprogen Fe III  reductase, no gene assigned.
- ATP [cytoplasm] + Cu [cytoplasm] + H2O [cytoplasm] -> ADP [cytoplasm] + Cu [periplasm] + Phosphate [cytoplasm] + H [cytoplasm]. Copper Cu 1 ABC transporter periplasm (EC 3.6.3.54), encoded by copA.
- 4 Cu + 4 H + O2 -> 2 H2O + 4 Cu2 in the periplasm. Cuprous Oxidase Cu1 (EC 1.16.3), encoded by cueO.
- Cu2 [periplasm] -> Cu2 [cytoplasm]. copper transport in via permease no H, encoded by ygiE.
- ATP [cytoplasm] + H2O [cytoplasm] + Cu2 [cytoplasm] -> ADP [cytoplasm] + Phosphate [cytoplasm] + Cu2 [periplasm] + H [cytoplasm]. Copper Cu2 ABC transporter periplasm (EC 3.6.3, 3.6.3.4), encoded by zntA.
- Gold-Au [cytoplasm] + ATP [cytoplasm] + H2O [cytoplasm] -> Gold-Au [periplasm] + ADP [cytoplasm] + Phosphate [cytoplasm] + H [cytoplasm]. Gold Au 1 ABC transporter periplasm, encoded by STM0353.
- Thiosulfate + Hydrogen-cyanide -> Thiocyanate + Sulfite + H in the periplasm. Cyanide sulfurtransferase periplasmic (EC 2.8.1.1), encoded by pspE.
- Fe2 [periplasm] + H [periplasm] -> H [cytoplasm] + Fe2 [cytoplasm]. iron II transport in via proton symport periplasm, encoded by mntH.
- Fe2 [periplasm] -> Fe2 [cytoplasm]. iron 2 transport in via permease no H, encoded by ygiE.
- ATP [cytoplasm] + ferric-2-3-dihydroxybenzoylserine [periplasm] + H2O [cytoplasm] -> ADP [cytoplasm] + H [cytoplasm] + ferric-2-3-dihydroxybenzoylserine [cytoplasm] + Phosphate [cytoplasm]. ferric 2 3 dihydroxybenzoylserine transport via ABC system periplasm, encoded by fepB and fepC and fepD and fepG.
- ferric-2-3-dihydroxybenzoylserine -> Fe3 + 2-3-dihydroxybenzoylserine in the cytoplasm. release of Fe III from ferric 2 3 dihydroxybenzoylserine, no gene assigned.
- Flavin-adenine-dinucleotide-reduced + 2 Fe-III-hydroxamate -> 2 Fe-III-hydoxamate-unloaded + 2 Fe2 + Flavin-adenine-dinucleotide-oxidized + 2 H in the cytoplasm. Fe III hydroxamate reductase, no gene assigned.
- H [periplasm] + Fe-III-hydoxamate-unloaded [cytoplasm] -> H [cytoplasm] + Fe-III-hydoxamate-unloaded [periplasm]. Fe III hydroxamate unloaded secretion, no gene assigned.
- H [periplasm] + Fe-III-hydoxamate-unloaded [periplasm] -> Fe-III-hydoxamate-unloaded [extracellular] + H [cytoplasm]. Fe III hydroxamate unloaded secretion extracellular, no gene assigned.
- Fe3 + Fe-III-hydoxamate-unloaded -> Fe-III-hydroxamate in the extracellular. Fe III hydroxamate Fe loading reaction spontaneaous, spontaneous (no gene).
- 2 Fe-III-hydroxamate + Reduced-FMN -> 2 Fe-III-hydoxamate-unloaded + 2 Fe2 + FMN + 2 H in the cytoplasm. Fe III hydroxamate reductase, no gene assigned.
- 2 Fe-III-hydroxamate + Reduced-riboflavin -> 2 Fe-III-hydoxamate-unloaded + 2 Fe2 + Riboflavin + 2 H in the cytoplasm. Fe III hydroxamate reductase, no gene assigned.
- ATP [cytoplasm] + Ferrichrome [periplasm] + H2O [cytoplasm] -> ADP [cytoplasm] + Phosphate [cytoplasm] + Ferrichrome [cytoplasm] + H [cytoplasm]. ferrichrome transport via ABC system periplasm (EC 3.6.3.34), encoded by fhuB and fhuC and fhuD.
- 2 Ferrichrome + Flavin-adenine-dinucleotide-reduced -> 2 Ferrichrome-minus-Fe-III + 2 Fe2 + 2 H + Flavin-adenine-dinucleotide-oxidized in the cytoplasm. Ferrichrome reductase, no gene assigned.
- Ferrichrome-minus-Fe-III [cytoplasm] + H [periplasm] -> Ferrichrome-minus-Fe-III [periplasm] + H [cytoplasm]. ferrichrome minus Fe secretion to periplasm, no gene assigned.
- Ferrichrome-minus-Fe-III [periplasm] + H [periplasm] -> H [cytoplasm] + Ferrichrome-minus-Fe-III [extracellular]. ferrichrome minus Fe secretion to extracellular, no gene assigned.
- Ferrichrome-minus-Fe-III + Fe3 -> Ferrichrome in the extracellular. ferrichrome Fe III loading reaction spontaneous, spontaneous (no gene).
- 2 Ferrichrome + Reduced-FMN -> 2 Ferrichrome-minus-Fe-III + 2 Fe2 + FMN + 2 H in the cytoplasm. Ferrichrome reductase, no gene assigned.
- 2 Ferrichrome + Reduced-riboflavin -> 2 Ferrichrome-minus-Fe-III + 2 Fe2 + Riboflavin + 2 H in the cytoplasm. Ferrichrome reductase, no gene assigned.
- ATP [cytoplasm] + H2O [cytoplasm] + Fe-enterobactin [periplasm] -> Phosphate [cytoplasm] + Fe-enterobactin [cytoplasm] + H [cytoplasm] + ADP [cytoplasm]. Fe enterobactin transport via ABC system periplasm (EC 3.6.3.34), encoded by fepB and fepC and fepD and fepG.
- Enterochelin + Fe3 -> Fe-enterobactin in the extracellular. enterobactin Fe III binding spontaneous, spontaneous (no gene).
- ferroxamine-minus-Fe-3 [cytoplasm] + H [periplasm] -> ferroxamine-minus-Fe-3 [periplasm] + H [cytoplasm]. ferroxamine minus Fe3 secretion to periplasm, no gene assigned.
- ferroxamine-minus-Fe-3 [periplasm] + H [periplasm] -> ferroxamine-minus-Fe-3 [extracellular] + H [cytoplasm]. ferroxamine minus Fe3 secretion to extracellular, no gene assigned.
- ferroxamine-minus-Fe-3 + Fe3 -> ferroxamine in the extracellular. ferroxamine Fe3 loading reaction spontaneous, spontaneous (no gene).
- ATP [cytoplasm] + ferroxamine [periplasm] + H2O [cytoplasm] -> ADP [cytoplasm] + ferroxamine [cytoplasm] + Phosphate [cytoplasm] + H [cytoplasm]. ferroxamine transport via ABC system periplasm, encoded by fhuB and fhuC and fhuD.
- O2 + 4 Fe2 + 4 H -> 2 H2O + 4 Fe3 in the periplasm. ferroxidase (EC 1.16.3.1), encoded by cueO.
- 2 O2 + Hydrogen-sulfide -> Sulfate + 2 H in the cytoplasm. Hydrogen sulfide oxidation, no gene assigned.
- ATP [cytoplasm] + Hg2 [cytoplasm] + H2O [cytoplasm] -> Hg2 [periplasm] + ADP [cytoplasm] + Phosphate [cytoplasm] + H [cytoplasm]. Mercury Hg2 ABC transporter periplasm, encoded by zntA.
- magnesium [periplasm] + 2 H [cytoplasm] <-> magnesium [cytoplasm] + 2 H [periplasm]. magnesium Mg2 transport inout via proton antiport periplasm, no gene assigned.
- magnesium [periplasm] -> magnesium [cytoplasm]. magnesium 2 transport in via diffusion, encoded by corA.
- ATP [cytoplasm] + Molybdate-MoO4 [periplasm] + H2O [cytoplasm] -> ADP [cytoplasm] + Phosphate [cytoplasm] + Molybdate-MoO4 [cytoplasm] + H [cytoplasm]. molybdate transport via ABC system periplasm (EC 3.6.3.29), encoded by (cysA and cysP and cysU and cysW) or (modA and modB and modC) or (cysA and cysU and cysW and sbp).
- Nitrous-oxide [periplasm] <-> Nitrous-oxide [cytoplasm]. nitrious oxide transport diffusion, spontaneous (no gene).
- 3 H [periplasm] + 2 Sodium [cytoplasm] -> 2 Sodium [periplasm] + 3 H [cytoplasm]. sodium proton antiporter HNA is 15  periplasm, encoded by nhaB.
- Sodium [cytoplasm] + 2 H [periplasm] -> Sodium [periplasm] + 2 H [cytoplasm]. sodium proton antiporter HNA is 2  periplasm, encoded by nhaA.
- Ammonium [periplasm] <-> Ammonium [cytoplasm]. ammonia reversible transport periplasm, encoded by amtB (can also be spontaneous).
- Nitric-oxide [periplasm] <-> Nitric-oxide [cytoplasm]. NO transport diffusion, spontaneous (no gene).
- O2 [periplasm] <-> O2 [cytoplasm]. o2 transport via diffusion periplasm, spontaneous (no gene).
- Phosphate [periplasm] + H [periplasm] <-> Phosphate [cytoplasm] + H [cytoplasm]. phosphate reversible transport via symport periplasm, encoded by pitA.
- ATP [cytoplasm] + Phosphate [periplasm] + H2O [cytoplasm] -> ADP [cytoplasm] + H [cytoplasm] + 2 Phosphate [cytoplasm]. phosphate transport via ABC system uptake periplasm (EC 3.6.3.27), encoded by pstA and pstB and pstC and pstS.
- sulfur-dioxide [periplasm] <-> sulfur-dioxide [cytoplasm]. SO2 transport via diffusion periplasm, spontaneous (no gene).
- ATP [cytoplasm] + Sulfate [periplasm] + H2O [cytoplasm] -> Sulfate [cytoplasm] + ADP [cytoplasm] + Phosphate [cytoplasm] + H [cytoplasm]. sulfate transport via ABC system periplasm (EC 3.6.3.25), encoded by (cysA and cysU and cysW and sbp) or (modA and modB and modC) or (cysA and cysP and cysU and cysW).
- ATP [cytoplasm] + H2O [cytoplasm] + Thiosulfate [periplasm] -> Thiosulfate [cytoplasm] + H [cytoplasm] + ADP [cytoplasm] + Phosphate [cytoplasm]. thiosulfate transport via ABC system periplasm (EC 3.6.3.25), encoded by (cysA and cysP and cysU and cysW) or (cysA and cysU and cysW and sbp).
- tungstate [periplasm] + ATP [cytoplasm] + H2O [cytoplasm] -> tungstate [cytoplasm] + ADP [cytoplasm] + H [cytoplasm] + Phosphate [cytoplasm]. tungstate transport via ABC system periplasm (EC 3.6.3.55), encoded by modA and modB and modC.
- H2O [cytoplasm] + ATP [cytoplasm] + Co2 [periplasm] -> Co2 [cytoplasm] + ADP [cytoplasm] + Phosphate [cytoplasm] + H [cytoplasm]. cobalt II transport via ABC system periplasm I, encoded by cbiM and cbiN and cboQ and cbiO.
- Co2 [periplasm] <-> Co2 [cytoplasm]. cobalt II transport via ABC system periplasm II, encoded by cbiM and cbiN.
- ATP [cytoplasm] + Salmochelin-S4-Fe-III [periplasm] + H2O [cytoplasm] -> ADP [cytoplasm] + Phosphate [cytoplasm] + Salmochelin-S4-Fe-III [cytoplasm] + H [cytoplasm]. Salmochelin S4 Fe III transport via ABC system periplasm, encoded by fepB and fepC and fepD and fepG.
- H [periplasm] + Salmochelin-S4 [periplasm] -> Salmochelin-S4 [extracellular] + H [cytoplasm]. Salmochelin S4 transport secretion periplasm, no gene assigned.
- Fe3 + Salmochelin-S4 -> Salmochelin-S4-Fe-III in the extracellular. Salmochelin S4 Fe III binding spontaneous, spontaneous (no gene).
- ATP [cytoplasm] + Fe2 [periplasm] + H2O [cytoplasm] -> Fe2 [cytoplasm] + ADP [cytoplasm] + H [cytoplasm] + Phosphate [cytoplasm]. iron II transport via ABC system periplasm, encoded by feoB or (sitA and sitB and sitC and sitD).
- magnesium [periplasm] + ATP [cytoplasm] + H2O [cytoplasm] -> ADP [cytoplasm] + Phosphate [cytoplasm] + magnesium [cytoplasm] + H [cytoplasm]. Magnesium Mg2 ABC transporter ubtake periplasm (EC 3.6.3.2), encoded by mgtA or mgtB.
- H [periplasm] + Sodium [cytoplasm] -> Sodium [periplasm] + H [cytoplasm]. sodium transport out via proton antiport cytoplasm to periplasm, encoded by mdfA or chaA or STM1556.
- ATP [cytoplasm] + Cadmium [cytoplasm] + H2O [cytoplasm] -> ADP [cytoplasm] + Cadmium [periplasm] + Phosphate [cytoplasm] + H [cytoplasm]. Cadmium Cd2 ABC transporter periplasm (EC 3.6.3.3, 3.6.3.46), encoded by zntA.
- Cadmium [periplasm] -> Cadmium [cytoplasm]. cadmium 2 transport in via permease no H, encoded by ygiE.
- Cadmium [cytoplasm] + H [periplasm] -> H [cytoplasm] + Cadmium [periplasm]. cadmium Cd2 transport out via proton antiport periplasm, encoded by ybgR or yiiP.
- ATP [cytoplasm] + potassium [periplasm] + H2O [cytoplasm] -> ADP [cytoplasm] + potassium [cytoplasm] + Phosphate [cytoplasm] + H [cytoplasm]. Potassium ABC transporter periplasm (EC 3.6.3.10, 3.6.3.12), encoded by kdpA and kdpB and kdpC.
- potassium [cytoplasm] + H [periplasm] -> potassium [periplasm] + H [cytoplasm]. potassium transport out via proton antiport periplasm, encoded by kefB or kefC or chaA or mdfA.
- potassium [periplasm] + H [periplasm] -> potassium [cytoplasm] + H [cytoplasm]. potassium transport in via proton symport periplasm, encoded by kup or (sapD and trkA and trkH).
- Mn2 [cytoplasm] + H [periplasm] -> Mn2 [periplasm] + H [cytoplasm]. manganese Mn2 transport out via proton antiport periplasm, encoded by yiiP or ybgR.
- Mn2 [periplasm] -> Mn2 [cytoplasm]. manganese transport in via permease no H, encoded by ygiE.
- ATP [cytoplasm] + Mn2 [periplasm] + H2O [cytoplasm] -> ADP [cytoplasm] + Mn2 [cytoplasm] + Phosphate [cytoplasm] + H [cytoplasm]. Manganese Mn2 transport via ABC system periplasm, encoded by sitA and sitB and sitC and sitD.
- ATP [cytoplasm] + nickel [cytoplasm] + H2O [cytoplasm] -> ADP [cytoplasm] + nickel [periplasm] + Phosphate [cytoplasm] + H [cytoplasm]. Nickle Ni2 ABC transporter periplasm (EC 3.6.3.24), encoded by zntA.
- ATP [cytoplasm] + nickel [periplasm] + H2O [cytoplasm] -> nickel [cytoplasm] + ADP [cytoplasm] + H [cytoplasm] + Phosphate [cytoplasm]. nickel transport via ABC system uptake periplasm (EC 3.6.3.24), encoded by mgtA or (STM1255 and STM1256 and STM1257 and STM1258 and STM1259).
- nickel [cytoplasm] + H [periplasm] -> nickel [periplasm] + H [cytoplasm]. nickle Ni2 transport out via proton antiport periplasm, encoded by yiiP or ybgR.
- nickel [periplasm] -> nickel [cytoplasm]. nickel 2 transport in via permease no H, encoded by corA or nxiA.
- H [periplasm] + Nitrite [periplasm] <-> Nitrite [cytoplasm] + H [cytoplasm]. nitrite transport in via proton symport reversible periplasm, encoded by narK or nirC.
- Nitrate [periplasm] + Nitrite [cytoplasm] -> Nitrite [periplasm] + Nitrate [cytoplasm]. nitrate transport in via nitrite antiport periplasm, encoded by narK or narU.
- ATP [cytoplasm] + Zinc [cytoplasm] + H2O [cytoplasm] -> ADP [cytoplasm] + Phosphate [cytoplasm] + Zinc [periplasm] + H [cytoplasm]. Zinc Zn2 ABC transporter periplasm (EC 3.6.3.5), encoded by zntA.
- Zinc [periplasm] -> Zinc [cytoplasm]. zinc transport in via permease no H, encoded by ygiE.
- Zinc [cytoplasm] + H [periplasm] -> Zinc [periplasm] + H [cytoplasm]. zinc Zn2 transport out via proton antiport periplasm, encoded by ybgR or yiiP.
- ATP [cytoplasm] + H2O [cytoplasm] + Zinc [periplasm] -> Zinc [cytoplasm] + Phosphate [cytoplasm] + ADP [cytoplasm] + H [cytoplasm]. zinc Zn2 transport via ABC system periplasm (EC 3.6.3.5), encoded by znuA and znuB and znuC.

Genes: chaA, yrbG, zntA, ybgR, yiiP, ygiE, yadQ, STM1490, corA, cueO, copA, STM0353, pspE, mntH, fepB, fepC, fepD, fepG, fhuB, fhuC, fhuD, kdpA, kdpB, kdpC, kup, sapD, trkA, trkH, kefB, kefC, mdfA, cysA, cysP, cysU, cysW, modA, modB, modC, sbp, nhaB, nhaA, amtB, narK, nirC, narU, pitA, pstA, pstB, pstC, pstS, znuA, znuB, znuC, cbiM, cbiN, cboQ, cbiO, mgtA, STM1255, STM1256, STM1257, STM1258, STM1259, feoB, sitA, sitB, sitC, sitD, mgtB, nxiA, STM1556